One subsystem of AGORA2 Campylobacter jejuni subsp jejuni 2008 894, a genome-scale metabolic model of Campylobacter jejuni subsp jejuni 2008 894, version 2.01: 13 reactions and 17 genes.

1. 2-Aminomuconate Reductase, EC 1.5.1.-
   2-aminomuconate(2-) + H2O + H+ + NADPH => 2-oxoadipate(2-) + NADP+ + Ammonium  (cytosol)
   Genes: WP_002892457.1

2. anthranilate synthase, EC 4.1.3.27
   chorismate + L-glutamine => anthranilate + L-glutamate + H+ + Pyruvate  (cytosol)
   Genes: 889251.3.1041_2_5.peg or 889251.3.1042_1.peg

3. anthranilate phosphoribosyltransferase, EC 2.4.2.18
   anthranilate + 5-Phospho-alpha-D-ribose 1-diphosphate => Diphosphate + N-(5-Phospho-D-ribosyl)anthranilate  (cytosol)
   Genes: 889251.3.1041_2_5.peg

4. phosphoribosylanthranilate isomerase, EC 5.3.1.24
   N-(5-Phospho-D-ribosyl)anthranilate <=> 1-(2-Carboxyphenylamino)-1-deoxy-D-ribulose 5-phosphate  (cytosol)
   Genes: 889251.3.1040_6.peg

5. indole-3-glycerol-phosphate synthase, EC 4.1.1.48
   1-(2-Carboxyphenylamino)-1-deoxy-D-ribulose 5-phosphate + H+ => C-(3-Indolyl)-glycerol 3-phosphate + CO2 + H2O  (cytosol)
   Genes: 889251.3.54_9.peg

6. tryptophan synthase (indoleglycerol phosphate), EC 4.2.1.20
   C-(3-Indolyl)-glycerol 3-phosphate + L-serine => Glyceraldehyde 3-phosphate + H2O + L-tryptophan  (cytosol)
   Genes: 889251.3.1038_10.peg or 889251.3.1039_11.peg

7. (1S,2R)-1-C-(indol-3-yl)glycerol 3-phosphate, EC 4.2.1.20
   C-(3-Indolyl)-glycerol 3-phosphate <=> Glyceraldehyde 3-phosphate + Indole  (cytosol)
   Genes: (CJE146_RS03190 and CJE146_RS03195) or CJE146_RS01210

8. tryptophan synthase (indole), EC 4.2.1.122, 4.2.1.20
   Indole + L-serine => H2O + L-tryptophan  (cytosol)
   Genes: (CJE146_RS03195 and CJE146_RS03190) or CJE146_RS01210

9. anthranilate synthase 2, EC 4.1.3.27
   chorismate + Ammonium => anthranilate + H2O + H+ + Pyruvate  (cytosol)
   Genes: CJE146_RS03175 and CJE146_RS03180

10. 5-(2-Formylethyl)-4,6-dihydroxypicolinate: NADP+ Oxidoreductase
   5-(beta-Formylethyl)-4,6-dihydroxypicolinate + H2O + NADP+ <=> 5-(beta-Carboxyethyl)-4,6-dihydroxypicolinate + 2 H+ + NADPH  (cytosol)
   Genes: CJE146_RS06200 or WP_002892247.1

11. 5-(2-Formylethyl)-4,6-dihydroxypicolinate: NAD+ Oxidoreductase
   5-(beta-Formylethyl)-4,6-dihydroxypicolinate + H2O + NAD+ <=> 5-(beta-Carboxyethyl)-4,6-dihydroxypicolinate + 2 H+ + NADH  (cytosol)
   Genes: CJE146_RS06200 or WP_002892247.1

12. Catalase, EC 1.11.1.6
   2 3-hydroxyanthranilate + 4 O2 => Cinnavalininate + 2 Hydrogen peroxide + 4 H+ + 2 superoxide  (cytosol)
   Genes: CJE146_RS02825 or WP_002892899.1

13. Picolinic Acid Decarboxylase, EC 4.1.1.45
   cis,cis-2-amino-3-(3-oxoprop-1-enyl)but-2-enedioate + H+ => 2-aminomuconate 6-semialdehyde(1-) + CO2  (cytosol)
   Genes: WP_002866012.1

Subsystem: Tryptophan metabolism